Valine, leucine, and isoleucine metabolism in Bacillus cereus G9241
Subsystem of AGORA2 Bacillus cereus G9241, a genome-scale metabolic model of Bacillus cereus G9241, version 2.01. It holds 45 reactions and 62 genes.

1. (R)-2,3-Dihydroxy-3-methylpentanoate:NADP+ oxidoreductase (23DHMPO), EC 1.1.1.86
   (R)-2,3-Dihydroxy-3-methylpentanoate + Nicotinamide adenine dinucleotide phosphate <=> (R)-3-Hydroxy-3-methyl-2-oxopentanoate + proton + Nicotinamide adenine dinucleotide phosphate - reduced  (cytosol)
   Genes: (WP_001973334.1 or WP_000861126.1 or AQ16_RS05840 or AQ16_RS03795) or (AQ16_RS03795 or AQ16_RS05840 or WP_000861126.1 or WP_001973334.1)

2. (S)-2-Aceto-2-hydroxybutanoate isomerase (2AHBUTI), EC 1.1.1.86, 5.4.99.3
   (S)-2-Aceto-2-hydroxybutanoate <=> (R)-3-Hydroxy-3-methyl-2-oxopentanoate  (cytosol)
   Genes: (AQ16_RS05840 or AQ16_RS03795 or WP_000861126.1 or WP_001973334.1) or (AQ16_RS03795 or AQ16_RS05840 or WP_000861126.1 or WP_001973334.1)

3. (S)-2-methylbutanoyl-CoA:enzyme N6-(dihydrolipoyl)lysine S-(2-methylbutanoyl)transferase (2MEBCOADH), EC 2.3.1.168
   2-methylbutanoyl-CoA(4-) + dihydrolipoamide <=> S-(2-Methylbutanoyl)-dihydrolipoamide + Coenzyme A  (cytosol)
   Genes: AQ16_RS19930

4. 3-methylbutanoyl-CoA:enzyme N6-(dihydrolipoyl)lysine (3MEBCOADH), EC 2.3.1.168
   dihydrolipoamide + Isovaleryl-CoA <=> S-(2-Methylbutanoyl)-dihydrolipoamide + Coenzyme A  (cytosol)
   Genes: AQ16_RS19930

5. LPAMMBT2, EC 1.2.4.4
   2-Methyl-1-hydroxybutyl-TPP + lipoamide <=> S-(2-Methylbutanoyl)-dihydrolipoamide + Thiamine diphosphate  (cytosol)
   Genes: AQ16_RS19920 and AQ16_RS19925

6. Branched-chain alpha-keto acid dehydrogenase, E1 component, beta subunit (EC 1.2.4.4) (3MOBDC2)
   3-methyl-2-oxobutanoate + proton + Thiamine diphosphate => 2-Methyl-1-hydroxypropyl-TPP + Carbon dioxide  (cytosol)
   Genes: AQ16_RS19925 and AQ16_RS19920

7. LPAMMPT, EC 1.2.4.4
   2-Methyl-1-hydroxypropyl-TPP + lipoamide <=> S-(2-Methylpropanoyl)-dihydrolipoamide + Thiamine diphosphate  (cytosol)
   Genes: AQ16_RS19920 and AQ16_RS19925

8. 2-methylpropanoyl-coa[c]:enzyme N6-(dihydrolipoyl)lysine (DHLCOALT), EC 2.3.1.168
   dihydrolipoamide + isobutyryl-CoA(4-) <=> S-(2-Methylpropanoyl)-dihydrolipoamide + Coenzyme A  (cytosol)
   Genes: AQ16_RS19930

9. 3 methyl 2 oxopentanoate decarboxylase (3MOPDC2), EC 1.2.4.4
   3-methyl-2-oxopentanoate + proton + Thiamine diphosphate => 2-Methyl-1-hydroxybutyl-TPP + Carbon dioxide  (cytosol)
   Genes: AQ16_RS19920 and AQ16_RS19925

10. 4-methyl-2-oxopentanoate decarboxylase (4MOPDC2), EC 1.2.4.4
   4-methyl-2-oxopentanoate + proton + Thiamine diphosphate => 3-Methyl-1-hydroxybutyl-TPP + Carbon dioxide  (cytosol)
   Genes: AQ16_RS19925 and AQ16_RS19920

11. LPAMMBT, EC 1.2.4.4
   3-Methyl-1-hydroxybutyl-TPP + lipoamide <=> S-(3-Methylbutanoyl)-dihydrolipoamide + Thiamine diphosphate  (cytosol)
   Genes: AQ16_RS19925 and AQ16_RS19920

12. (S)-2-Aceto-2-hydroxybutanoate pyruvate-lyase (carboxylating) (ACHBPL), EC 2.2.1.6
   2-Oxobutanoate + Hydroxy ethyl Thiamin diphosphate <=> (S)-2-Aceto-2-hydroxybutanoate + Thiamine diphosphate  (cytosol)
   Genes: ((AQ16_RS05850 or AQ16_RS03805) and (AQ16_RS03800 or AQ16_RS05845 or WP_000822948.1)) or (WP_002194000.1 or WP_001973329.1 or WP_017561828.1)

13. pyruvatethiamin diphosphate acetaldehydetransferase (ACLS_a), EC 2.2.1.6
   proton + Pyruvate + Thiamine diphosphate => Carbon dioxide + Hydroxy ethyl Thiamin diphosphate  (cytosol)
   Genes: AQ16_RS00925 or ((WP_000822948.1 or AQ16_RS03800 or AQ16_RS05845) and (AQ16_RS05850 or AQ16_RS03805)) or AQ16_RS08475 or (AQ16_RS20935 and AQ16_RS20940) or (WP_001973329.1 or WP_002194000.1 or WP_017561828.1) or AQ16_RS00925

14. 2-Acetolactate pyruvate-lyase (carboxylating) (ACLS_b), EC 2.2.1.6
   (S)-2-Acetolactate + Thiamine diphosphate <=> Hydroxy ethyl Thiamin diphosphate + Pyruvate  (cytosol)
   Genes: ((AQ16_RS05845 or AQ16_RS03800 or WP_000822948.1) and (AQ16_RS03805 or AQ16_RS05850)) or AQ16_RS08475 or (WP_002194000.1 or WP_001973329.1 or WP_017561828.1)

15. acetolactate synthase (ACLS), EC 2.2.1.6
   proton + 2 Pyruvate => (S)-2-Acetolactate + Carbon dioxide  (cytosol)
   Genes: WP_017561828.1 or WP_001973329.1 or WP_002194000.1

16. (S)-2-Acetolactate isomerase (ALACI), EC 5.4.99.3, 1.1.1.86
   (S)-2-Acetolactate <=> 2-Oxo-3-hydroxyisovalerate  (cytosol)
   Genes: WP_001973334.1 or WP_000861126.1 or AQ16_RS03795 or AQ16_RS05840

17. ketol-acid reductoisomerase (2,3-dihydroxy-3-methylbutanoate) (KARA3), EC 1.1.1.86
   (R)-2,3-Dihydroxy-3-methylbutanoate + Nicotinamide adenine dinucleotide phosphate <=> 2-Oxo-3-hydroxyisovalerate + proton + Nicotinamide adenine dinucleotide phosphate - reduced  (cytosol)
   Genes: (AQ16_RS05840 or AQ16_RS03795 or WP_001973334.1 or WP_000861126.1) or (WP_001973334.1 or WP_000861126.1 or AQ16_RS03795 or AQ16_RS05840)

18. ketol-acid reductoisomerase (2,3-dihydroxy-3-methylbutanoate) (KARA1), EC 1.1.1.86
   (R)-2,3-Dihydroxy-3-methylbutanoate + Nicotinamide adenine dinucleotide phosphate <=> (S)-2-Acetolactate + proton + Nicotinamide adenine dinucleotide phosphate - reduced  (cytosol)
   Genes: (AQ16_RS05840 or AQ16_RS03795 or WP_001973334.1 or WP_000861126.1) or (AQ16_RS05840 or AQ16_RS03795 or WP_000861126.1 or WP_001973334.1)

19. Lipoamide synthase (LPAMS), EC 1.2.4.1
   S-Acetyldihydrolipoamide + Thiamine diphosphate => Hydroxy ethyl Thiamin diphosphate + lipoamide  (cytosol)
   Genes: AQ16_RS20935 and AQ16_RS20940

20. 3-hydroxyisobutyryl-CoA hydrolase (3HBCOAHL), EC 3.1.2.4
   (S)-3-Hydroxyisobutyryl-CoA + Water => 3-hydroxy-2-methylpropanoate + Coenzyme A + proton  (cytosol)
   Genes: (WP_001972411.1 or AQ16_RS01550) or (AQ16_RS01550 or WP_001972411.1)

21. 3 hydroxyisobutyrate dehydrogenase (HIBD), EC 1.1.1.31
   3-hydroxy-2-methylpropanoate + Nicotinamide adenine dinucleotide => 2-methyl-3-oxopropanoate + proton + Nicotinamide adenine dinucleotide - reduced  (cytosol)
   Genes: (AQ16_RS01565 or WP_000719422.1) or (WP_001974397.1 or AQ16_RS15345) or (AQ16_RS01565 or WP_000719422.1)

22. methylmalonate-semialdehyde dehydrogenase (MMSAD1), EC 1.2.1.27
   2-methyl-3-oxopropanoate + Coenzyme A + Nicotinamide adenine dinucleotide => Carbon dioxide + Nicotinamide adenine dinucleotide - reduced + Propanoyl-CoA  (cytosol)
   Genes: AQ16_RS01560

23. (S)-2-methylbutanoyl-CoA:oxygen 2,3-oxidoreductase (ACOAD20), EC 1.3.8.1
   2 2-methylbutanoyl-CoA(4-) + O2 => 2 2-methylcrotonoyl-CoA(4-) + 2 Water  (cytosol)
   Genes: AQ16_RS13835 or AQ16_RS25340 or AQ16_RS13830 or AQ16_RS01570 or AQ16_RS15355

24. 3-Methylbutanoyl-CoA:(acceptor) 2,3-oxidoreductase (ACOAD8), EC 1.3.8.4
   Flavin adenine dinucleotide oxidized + Isovaleryl-CoA <=> 3-methylbut-2-enoyl-CoA(4-) + Flavin adenine dinucleotide reduced  (cytosol)
   Genes: AQ16_RS00735

25. Methylcrotonyl-CoA carboxylase (MCCCr), EC 6.4.1.4
   3-methylbut-2-enoyl-CoA(4-) + ATP + Bicarbonate <=> trans-3-methylglutaconyl-CoA(5-) + ADP + proton + hydrogenphosphate  (cytosol)
   Genes: AQ16_RS00730 and AQ16_RS00710

26. (S)-3-Hydroxy-3-methylglutaryl-CoA hydro-lyase (MGCOAH), EC 4.2.1.18
   Hydroxymethylglutaryl-CoA <=> trans-3-methylglutaconyl-CoA(5-) + Water  (cytosol)
   Genes: AQ16_RS00715 or AQ16_RS00715

27. acyl-CoA dehydrogenase (Isobutiryl-CoA) (ACOADH2), EC 1.3.8.1
   2 isobutyryl-CoA(4-) + O2 => 2 2-Methylprop-2-enoyl-CoA + 2 Water  (cytosol)
   Genes: AQ16_RS15355 or AQ16_RS01570 or AQ16_RS13830 or AQ16_RS25340 or AQ16_RS13835

28. (2S)-alpha-Leucine 2,3-aminomutase (ALAM)
   L-leucine <=> (3R)-beta-Leucine  (cytosol)
   Genes: WP_001976081.1 or AQ16_RS16115 or WP_001972440.1

29. dihydroxy-acid dehydratase (2,3-dihydroxy-3-methylbutanoate) (DHAD1), EC 4.2.1.9
   (R)-2,3-Dihydroxy-3-methylbutanoate => 3-methyl-2-oxobutanoate + Water  (cytosol)
   Genes: WP_002194001.1 or AQ16_RS03790

30. 3-methyl-2-oxobutanoate synthase (3MOBS), EC 2.3.3.13, 4.1.3.12
   3-Carboxy-3-hydroxy-4-methylpentanoate + Coenzyme A + proton <=> 3-methyl-2-oxobutanoate + Acetyl-CoA + Water  (cytosol)
   Genes: AQ16_RS05835 or WP_001973341.1

31. Valine dehydrogenase (NAD+) (L_VALMOD), EC 1.4.1.23
   Water + Nicotinamide adenine dinucleotide + L-valine <=> 3-methyl-2-oxobutanoate + proton + Nicotinamide adenine dinucleotide - reduced + Ammonium  (cytosol)
   Genes: AQ16_RS19905 or WP_000171362.1

32. Valine Transaminase (VALTA), EC 2.6.1.42, 2.6.1.6
   2-Oxoglutarate + L-valine <=> 3-methyl-2-oxobutanoate + L-glutamate  (cytosol)
   Genes: AQ16_RS05855 or AQ16_RS03810

33. Isoleucine Transaminase (ILETA), EC 2.6.1.42
   2-Oxoglutarate + L-isoleucine <=> 3-methyl-2-oxopentanoate + L-glutamate  (cytosol)
   Genes: AQ16_RS05855 or AQ16_RS03810

34. Leucine Transaminase (LEUTA), EC 2.6.1.42, 2.6.1.6, 2.6.1.67
   2-Oxoglutarate + L-leucine <=> 4-methyl-2-oxopentanoate + L-glutamate  (cytosol)
   Genes: AQ16_RS05855 or AQ16_RS03810

35. Dihydroxy-acid dehydratase (2,3-dihydroxy-3-methylpentanoate) (DHAD2), EC 4.2.1.9
   (R)-2,3-Dihydroxy-3-methylpentanoate => 3-methyl-2-oxopentanoate + Water  (cytosol)
   Genes: AQ16_RS03790 or WP_002194001.1

36. (2R,3S)-3-methylmalate:NAD+ oxidoreductase (IPMD2)
   D-erythro-3-Methylmalate + Nicotinamide adenine dinucleotide => 2-Oxobutanoate + Carbon dioxide + Nicotinamide adenine dinucleotide - reduced  (cytosol)
   Genes: AQ16_RS05830 or WP_000415371.1

37. 3-isopropylmalate dehydrogenase (EC 1.1.1.85) (IPMDr)
   3-Carboxy-2-hydroxy-4-methylpentanoate + Nicotinamide adenine dinucleotide <=> 3-Carboxy-4-methyl-2-oxopentanoate + proton + Nicotinamide adenine dinucleotide - reduced  (cytosol)
   Genes: (WP_000415371.1 or AQ16_RS05830) or (WP_000415371.1 or AQ16_RS05830)

38. 2-Oxo-4-methyl-3-carboxypentanoate decarboxylation (OMCDC), EC 1.1.1.85
   3-Carboxy-4-methyl-2-oxopentanoate + proton => 4-methyl-2-oxopentanoate + Carbon dioxide  (cytosol)
   Genes: AQ16_RS05830 or WP_000415371.1

39. 3-isopropylmalate dehydratase (IPPMIa), EC 4.2.1.33
   3-Carboxy-2-hydroxy-4-methylpentanoate <=> 2-Isopropylmaleate + Water  (cytosol)
   Genes: (AQ16_RS05820 or WP_001973347.1) or (AQ16_RS05825 or WP_001973345.1) or ((WP_001973345.1 or AQ16_RS05825) and (AQ16_RS05820 or WP_001973347.1))

40. 2-isopropylmalate hydratase (IPPMIb), EC 4.2.1.33
   2-Isopropylmaleate + Water <=> 3-Carboxy-3-hydroxy-4-methylpentanoate  (cytosol)
   Genes: (WP_001973347.1 or AQ16_RS05820) or (AQ16_RS05825 or WP_001973345.1) or ((WP_001973347.1 or AQ16_RS05820) and (AQ16_RS05825 or WP_001973345.1))

41. L-leucine:NAD+ oxidoreductase(deaminating) irreversible (LLEUD)
   Water + L-leucine + Nicotinamide adenine dinucleotide => 4-methyl-2-oxopentanoate + proton + Nicotinamide adenine dinucleotide - reduced + Ammonium  (cytosol)
   Genes: WP_000171362.1 or AQ16_RS19905

42. ile-L[c]:nad[c]+ oxidoreductase(deaminating) irreversible (L_ILE3MRi)
   Water + L-isoleucine + Nicotinamide adenine dinucleotide => 3-methyl-2-oxopentanoate + proton + Nicotinamide adenine dinucleotide - reduced + Ammonium  (cytosol)
   Genes: AQ16_RS19905 or WP_000171362.1

43. 2-Methylacetyl-CoA thiolase (MACCOAT), EC 2.3.1.16
   2-methylacetoacetyl-CoA(4-) + Coenzyme A => Acetyl-CoA + Propanoyl-CoA  (cytosol)
   Genes: AQ16_RS13820 or (AQ16_RS22780 or AQ16_RS15350 or AQ16_RS20650)

44. (2R,3S)-2-methylmalyl-CoA hydro-lyase (2-methylfumaryl-CoA-forming) (MMCOAHL)
   L-erythro-3-Methylmalyl-CoA <=> Water + proton + Mesaconyl-CoA  (cytosol)
   Genes: WP_000914178.1 or WP_033691294.1 or WP_000025009.1 or AQ16_RS17895 or WP_001976845.1 or WP_001970273.1

45. methylmalonate-semialdehyde dehydrogenase (malonic semialdehyde) (MMSAD3), EC 1.2.1.27
   Coenzyme A + 3-oxopropanoate + Nicotinamide adenine dinucleotide => Acetyl-CoA + Carbon dioxide + Nicotinamide adenine dinucleotide - reduced  (cytosol)
   Genes: AQ16_RS01560

Genes: WP_001973334.1, WP_000861126.1, AQ16_RS05840, AQ16_RS03795, AQ16_RS19930, WP_001972411.1, AQ16_RS01550, AQ16_RS19925, AQ16_RS19920, AQ16_RS05835, WP_001973341.1, AQ16_RS05850, AQ16_RS03805, AQ16_RS03800, AQ16_RS05845, WP_000822948.1, WP_002194000.1, WP_001973329.1, WP_017561828.1, AQ16_RS00925, AQ16_RS08475, AQ16_RS20935, AQ16_RS20940, AQ16_RS13835, AQ16_RS25340, AQ16_RS13830, AQ16_RS01570, AQ16_RS15355, AQ16_RS00735, WP_001976081.1, AQ16_RS16115, WP_001972440.1, WP_002194001.1, AQ16_RS03790, AQ16_RS01565, WP_000719422.1, WP_001974397.1, AQ16_RS15345, AQ16_RS05855, AQ16_RS03810, AQ16_RS05830, WP_000415371.1, AQ16_RS05820, WP_001973347.1, AQ16_RS05825, WP_001973345.1, WP_000171362.1, AQ16_RS19905, AQ16_RS13820, AQ16_RS22780, AQ16_RS15350, AQ16_RS20650, AQ16_RS00730, AQ16_RS00710, AQ16_RS00715, WP_000914178.1, WP_033691294.1, WP_000025009.1, AQ16_RS17895, WP_001976845.1, WP_001970273.1, AQ16_RS01560